One subsystem of ptrich_4.1 (samseaver/Biochem_Informed_Mechanistic_Gradient_Opt), a genome-scale metabolic model of an organism or community that the file does not name: 10 reactions.
The model file names no subsystems; reactions are grouped by the subsystem or pathway that their identifiers have in BiGG, VMH, KEGG or MetaCyc, so a group may be only a fragment of its pathway.

1. RXN-8857, EC 2.3.1.-
   Baccatin III + (3R)-3-amino-3-phenylpropanoyl-CoA => CoA + N-debenzoyl-(3'-RS)-2'-deoxytaxol  (stroma)

2. RXN-8857, EC 2.3.1.-
   CoA + N-debenzoyl-(3'-RS)-2'-deoxytaxol => Baccatin III + (3R)-3-amino-3-phenylpropanoyl-CoA  (stroma)

3. rxn45029_d0_f, EC 1.14.13.146
   O2 + 5alpha-Acetoxytaxa-4(20),11(12)-dien-10beta-ol + Red-NADPH-Hemoprotein-Reductases => H2O + H+ + Flavin + 10beta,14beta-Dihydroxytaxa-4(20),11-dien-5alpha-yl acetate  (stroma)

4. rxn45029_d0_r, EC 1.14.13.146
   H2O + H+ + Flavin + 10beta,14beta-Dihydroxytaxa-4(20),11-dien-5alpha-yl acetate => O2 + 5alpha-Acetoxytaxa-4(20),11(12)-dien-10beta-ol + Red-NADPH-Hemoprotein-Reductases  (stroma)

5. rxn48051_d0_r, EC 1.14.14.105
   H2O + H+ + 5alpha-Acetoxytaxa-4(20),11(12)-dien-10beta-ol + Flavin => O2 + Taxa-4(20),11(12)-dien-5alpha-yl acetate + Red-NADPH-Hemoprotein-Reductases  (stroma)

6. rxn48051_d0_f, EC 1.14.14.105
   O2 + Taxa-4(20),11(12)-dien-5alpha-yl acetate + Red-NADPH-Hemoprotein-Reductases => H2O + H+ + 5alpha-Acetoxytaxa-4(20),11(12)-dien-10beta-ol + Flavin  (stroma)

7. rxn45526_d0_r, EC 1.14.99.37
   H2O + H+ + Taxa-4(20),11(12)-dien-5alpha-ol + Flavin => O2 + Taxa-4,11-diene + Red-NADPH-Hemoprotein-Reductases  (stroma)

8. rxn45526_d0_f, EC 1.14.99.37
   O2 + Taxa-4,11-diene + Red-NADPH-Hemoprotein-Reductases => H2O + H+ + Taxa-4(20),11(12)-dien-5alpha-ol + Flavin  (stroma)

9. rxn46178_d0_f, EC 1.14.14.106
   O2 + Taxa-4(20),11(12)-dien-5alpha-ol + Red-NADPH-Hemoprotein-Reductases => H2O + H+ + Taxa-4(20),11(12)-dien-5alpha,13alpha-diol + Flavin  (stroma)

10. rxn46178_d0_r, EC 1.14.14.106
   H2O + H+ + Taxa-4(20),11(12)-dien-5alpha,13alpha-diol + Flavin => O2 + Taxa-4(20),11(12)-dien-5alpha-ol + Red-NADPH-Hemoprotein-Reductases  (stroma)

Subsystem: taxol biosynthesis